Mannan Metabolism in Prevotella buccalis ATCC 35310
Subsystem of EMBL GEMs Prevotella buccalis ATCC 35310, a genome-scale metabolic model of Prevotella buccalis ATCC 35310. It holds 3 reactions and 1 gene.
The model file names no subsystems; reactions are grouped by the subsystem or pathway that their identifiers have in BiGG, VMH, KEGG or MetaCyc, so a group may be only a fragment of its pathway.

1. Mannase
   H2O + Mannotetraose -> D-Mannose + Mannotriose (beta-1,4)  (cytosol)
   Genes: WP_004350865.1

2. Mannase
   H2O + Mannotriose (beta-1,4) -> D-Mannose + Mannobiose (beta-1,4)  (cytosol)
   Genes: WP_004350865.1

3. Mannase
   H2O + Mannobiose (beta-1,4) -> 2 D-Mannose  (cytosol)
   Genes: WP_004350865.1